Histidine metabolism in an organism or community that the file does not name
Subsystem of 638 (emmaatlls/git_repository_emma), a genome-scale metabolic model of an organism or community that the file does not name. It holds 13 reactions and 13 genes.
The model file names no subsystems; reactions are grouped by the subsystem or pathway that their identifiers have in BiGG, VMH, KEGG or MetaCyc, so a group may be only a fragment of its pathway.

- ATP + Alpha-D-Ribose 5-phosphate <-> AMP + H+ + 5-Phospho-alpha-D-ribose 1-diphosphate in the cytosol. Phosphoribosylpyrophosphate synthetase (EC 2.7.6.1), encoded by PIEJJB_01159.
- ATP + 5-Phospho-alpha-D-ribose 1-diphosphate -> Diphosphate + 1-(5-Phosphoribosyl)-ATP in the cytosol. ATP phosphoribosyltransferase (EC 2.4.2.17), encoded by PIEJJB_00293.
- H2O + 1-(5-Phosphoribosyl)-ATP -> H+ + Diphosphate + 1-(5-Phosphoribosyl)-AMP in the cytosol. Phosphoribosyl-ATP pyrophosphatase (EC 3.6.1.31), encoded by PIEJJB_00292.
- H2O + 1-(5-Phosphoribosyl)-AMP -> 1-(5-Phosphoribosyl)-5-[(5-phosphoribosylamino)methylideneamino]imidazole-4-carboxamide in the cytosol. Phosphoribosyl-AMP cyclohydrolase (EC 3.5.4.19), encoded by PIEJJB_00465.
- 1-(5-Phosphoribosyl)-5-[(5-phosphoribosylamino)methylideneamino]imidazole-4-carboxamide <-> 5-[(5-phospho-1-deoxyribulos-1-ylamino)methylideneamino]-1-(5-phosphoribosyl)imidazole-4-carboxamide in the cytosol. 1-(5-phosphoribosyl)-5-[(5-phosphoribosylamino)methylideneamino)imidazole-4-carboxamide isomerase (EC 5.3.1.16), encoded by PIEJJB_03855.
- L-Glutamine + 5-[(5-phospho-1-deoxyribulos-1-ylamino)methylideneamino]-1-(5-phosphoribosyl)imidazole-4-carboxamide -> 5-Amino-1-(5-Phospho-D-ribosyl)imidazole-4-carboxamide + D-erythro-1-(Imidazol-4-yl)glycerol 3-phosphate + L-Glutamate + H+ in the cytosol. Imidazole-glycerol-3-phosphate synthase (EC 2.4.2.-, 4.1.3.-), encoded by PIEJJB_00469 and PIEJJB_03854.
- D-erythro-1-(Imidazol-4-yl)glycerol 3-phosphate -> H2O + 3-(Imidazol-4-yl)-2-oxopropyl phosphate in the cytosol. Imidazoleglycerol-phosphate dehydratase (EC 4.2.1.19), encoded by PIEJJB_03852.
- L-Glutamate + 3-(Imidazol-4-yl)-2-oxopropyl phosphate -> 2-Oxoglutarate + L-Histidinol phosphate in the cytosol. Histidinol-phosphate transaminase (EC 2.6.1.9), encoded by PIEJJB_01998 or PIEJJB_03851.
- H2O + L-Histidinol phosphate -> L-Histidinol + Phosphate in the cytosol. Histidinol-phosphatase (EC 3.1.3.15), encoded by PIEJJB_03468 or PIEJJB_03852.
- H2O + L-Histidinol + 2 NAD+ -> 3 H+ + L-Histidine + 2 NADH in the cytosol. Histidinol dehydrogenase (EC 1.1.1.23), encoded by PIEJJB_03848.
- L-Histidine -> Ammonium + Urocanate in the cytosol. Histidase r (EC 4.3.1.3), no gene assigned.
- H2O + Urocanate -> 4-Imidazolone-5-propanoate in the cytosol. Urocanase (EC 4.2.1.49), no gene assigned.
- 4-Imidazolone-5-propanoate + H2O -> N-Formimidoyl-L-glutamate in the cytosol. Imidazolonepropionase (EC 3.5.2.7), encoded by PIEJJB_00303.

Genes: PIEJJB_00293, PIEJJB_03848, PIEJJB_03468, PIEJJB_03852, PIEJJB_01998, PIEJJB_03851, PIEJJB_00469, PIEJJB_03854, PIEJJB_00303, PIEJJB_00465, PIEJJB_00292, PIEJJB_03855, PIEJJB_01159